Pathway: Streptomycin biosynthesis - Brucella abortus S19
KEGG pathway bmc00521
Organism: Brucella abortus S19 (Prokaryotes > Bacteria > Alphaproteobacteria > Brucella)
Derived from the reference map by orthology, which does not show that the pathway is active here.
Class: Metabolism > Biosynthesis of other secondary metabolites

Streptomycin is an aminocyclitol-aminoglycoside antibiotic produced by Streptomyces griseus. Streptomycin consists of aminocyclitol (streptidine), 6-deoxyhexose (streptose), and N-methyl-L-glucosamine moieties, which are formed by independent biosynthetic pathways. All of the moieties are derived from D-glucose. The streptidine moiety is synthesized via myo-inositol, which is then oxidized at C-1 and transaminated to give scyllo-inosamine. After phosphorylation, the compound is transamidinated by arginine. The same procedure is repeated at the C-3 position. The streptose moiety is made from D-glucose via a dTDP-glucose pathway. The exact biosynthetic route for the N-methyl-L-glucosamine moiety is unknown, though the biosynthetic gene cluster have been proposed.

Reactions:
D-Glucose 1-phosphate <=> D-Glucose 6-phosphate (R08639, EC 5.4.2.2). Catalysed by phosphoglucomutase: BAbS19_I00530.
1D-myo-Inositol 3-phosphate => myo-Inositol. 1D-myo-Inositol 3-phosphate + H2O <=> myo-Inositol + Orthophosphate (R01187, EC 3.1.3.25). Catalysed by myo-inositol-1(or 4)-monophosphatase: BAbS19_I16100, BAbS19_II01960, BAbS19_II04920.
myo-Inositol => 2,4,6/3,5-Pentahydroxycyclohexanone. myo-Inositol + NAD+ <=> 2,4,6/3,5-Pentahydroxycyclohexanone + NADH + H+ (R01183, EC 1.1.1.18). Catalysed by myo-inositol 2-dehydrogenase / D-chiro-inositol 1-dehydrogenase: BAbS19_II04980.
D-Glucose => D-Glucose 6-phosphate. ATP + D-Glucose <=> ADP + D-Glucose 6-phosphate (R00299, EC 2.7.1.2). Catalysed by glucokinase: BAbS19_II09360.
